Pathway: Nucleotide metabolism - Rickettsia rickettsii Hauke
KEGG pathway rrh01232
Organism: Rickettsia rickettsii Hauke (Prokaryotes > Bacteria > Alphaproteobacteria > Rickettsia)
Derived from the reference map by orthology, which does not show that the pathway is active here.
Class: Pathway map

[Deoxyribonucleotide biosynthesis, ADP/GDP/CDP/UDP => dATP/dGTP/dCTP/dUTP (module M00053, complete in this genome)]
1. ADP => dADP. dADP + Thioredoxin disulfide + H2O <=> Thioredoxin + ADP (R02017, EC 1.17.4.1). Catalysed by ribonucleoside-diphosphate reductase alpha chain: RPM_03655; ribonucleoside-diphosphate reductase beta chain: nrdF (RPM_03665).
2. dADP <=> dATP. ATP + dADP <=> ADP + dATP (R01137, EC 2.7.4.6). Catalysed by nucleoside-diphosphate kinase: ndk (RPM_00505).
3. New starting compound: GDP => dGDP. dGDP + Thioredoxin disulfide + H2O <=> GDP + Thioredoxin (R02019, EC 1.17.4.1). Catalysed by ribonucleoside-diphosphate reductase alpha chain: RPM_03655; ribonucleoside-diphosphate reductase beta chain: nrdF.
4. dGDP <=> dGTP. ATP + dGDP <=> ADP + dGTP (R01857, EC 2.7.4.6). Catalysed by nucleoside-diphosphate kinase: ndk.
5. New starting compound: CDP => dCDP. dCDP + Thioredoxin disulfide + H2O <=> Thioredoxin + CDP (R02024, EC 1.17.4.1). Catalysed by ribonucleoside-diphosphate reductase alpha chain: RPM_03655; ribonucleoside-diphosphate reductase beta chain: nrdF.
6. dCDP <=> dCTP. ATP + dCDP <=> ADP + dCTP (R02326, EC 2.7.4.6). Catalysed by nucleoside-diphosphate kinase: ndk.
7. New starting compound: UDP <=> dUDP. dUDP + Thioredoxin disulfide + H2O <=> Thioredoxin + UDP (R02018, EC 1.17.4.1). Catalysed by ribonucleoside-diphosphate reductase alpha chain: RPM_03655; ribonucleoside-diphosphate reductase beta chain: nrdF.
8. dUDP <=> dUTP. ATP + dUDP <=> ADP + dUTP (R02331, EC 2.7.4.6). Catalysed by nucleoside-diphosphate kinase: ndk.

[Pyrimidine deoxyribonucleotide biosynthesis, UDP => dTTP (module M00938, complete in this genome)]
1. UDP <=> dUDP. Reaction R02018 (RPM_03655, nrdF), as in step 7 of module M00053.
2. dUDP <=> dUTP. Reaction R02331 (ndk), as in step 8 of module M00053.
3. dUTP => dUMP. dUTP + H2O <=> dUMP + Diphosphate (R02100, EC 3.6.1.23). Catalysed by dUTP diphosphatase: dut (RPM_03065).
4. dUMP => dTMP. 5,10-Methylenetetrahydrofolate + dUMP + NADPH + H+ <=> Tetrahydrofolate + dTMP + NADP+ (R06613, EC 2.1.1.148). Catalysed by thymidylate synthase (FAD): thyX (RPM_02270).
5. dTMP => dTDP. ATP + dTMP <=> ADP + dTDP (R02094, EC 2.7.4.9). Catalysed by dTMP kinase: tmk (RPM_05840).
6. dTDP <=> dTTP. ATP + dTDP <=> ADP + dTTP (R02093, EC 2.7.4.6). Catalysed by nucleoside-diphosphate kinase: ndk.

[Pyrimidine ribonucleotide biosynthesis, UMP => UDP/UTP,CDP/CTP (module M00052, complete in this genome)]
1. UMP <=> UDP. ATP + UMP <=> ADP + UDP (R00158, EC 2.7.4.22). Catalysed by uridylate kinase: pyrH (RPM_01115).
2. UDP <=> UTP. ATP + UDP <=> ADP + UTP (R00156, EC 2.7.4.6). Catalysed by nucleoside-diphosphate kinase: ndk.
3. UTP => CTP. ATP + UTP + Ammonia <=> ADP + Orthophosphate + CTP (R00571, EC 6.3.4.2). Catalysed by CTP synthase: pyrG (RPM_02940). Alternatively: ATP + UTP + L-Glutamine + H2O <=> ADP + Orthophosphate + CTP + L-Glutamate (R00573, EC 6.3.4.2). Catalysed by CTP synthase: pyrG.
4. CTP <=> CDP. ATP + CDP <=> ADP + CTP (R00570, EC 2.7.4.6). Catalysed by nucleoside-diphosphate kinase: ndk.

[Adenine ribonucleotide biosynthesis, IMP => ADP,ATP (module M00049, partly present)]
1. IMP => N6-(1,2-Dicarboxyethyl)-AMP. Reaction R01135. No gene is listed for this step.
2. N6-(1,2-Dicarboxyethyl)-AMP => AMP. Reaction R01083. No gene is listed for this step.
3. AMP <=> ADP. ATP + AMP <=> 2 ADP (R00127, EC 2.7.4.3). Catalysed by adenylate kinase: adk (RPM_05485).
4. ADP <=> ATP. ATP + NDP <=> ADP + Nucleoside triphosphate (R00331, EC 2.7.4.6). Catalysed by nucleoside-diphosphate kinase: ndk.

[Guanine ribonucleotide biosynthesis, IMP => GDP,GTP (module M00050, partly present)]
1. IMP => Xanthosine 5'-phosphate. Reaction R01130. No gene is listed for this step.
2. Xanthosine 5'-phosphate => GMP. Reaction R01230 or R01231. No gene is listed for this step.
3. GMP <=> GDP. ATP + GMP <=> ADP + GDP (R00332, EC 2.7.4.8). Catalysed by guanylate kinase: gmk (RPM_06555).
4. GDP <=> GTP. ATP + GDP <=> ADP + GTP (R00330, EC 2.7.4.6). Catalysed by nucleoside-diphosphate kinase: ndk.

[Further reactions]
Adenosine => Inosine. Adenosine + H2O <=> Inosine + Ammonia (R01560, EC 3.5.4.4). Catalysed by purine-nucleoside/S-methyl-5'-thioadenosine phosphorylase / adenosine deaminase: RPM_03770.
Inosine <=> Hypoxanthine. Inosine + Orthophosphate <=> Hypoxanthine + alpha-D-Ribose 1-phosphate (R01863, EC 2.4.2.1). Catalysed by purine-nucleoside/S-methyl-5'-thioadenosine phosphorylase / adenosine deaminase: RPM_03770.
Guanosine <=> Guanine. Guanosine + Orthophosphate <=> Guanine + alpha-D-Ribose 1-phosphate (R02147, EC 2.4.2.1). Catalysed by purine-nucleoside/S-methyl-5'-thioadenosine phosphorylase / adenosine deaminase: RPM_03770.
dGTP => Deoxyguanosine. dGTP + H2O <=> Deoxyguanosine + Triphosphate (R01856, EC 3.1.5.1). Catalysed by dGTPase: RPM_00565.
dGMP <=> dGDP. ATP + dGMP <=> ADP + dGDP (R02090, EC 2.7.4.8). Catalysed by guanylate kinase: gmk.
CMP <=> CDP. ATP + CMP <=> ADP + CDP (R00512, EC 2.7.4.25). Catalysed by CMP/dCMP kinase: cmk (RPM_04180).
dUMP => dUDP. ATP + dUMP <=> ADP + dUDP (R02098, EC 2.7.4.9). Catalysed by dTMP kinase: tmk.
dCMP <=> dCDP. ATP + dCMP <=> ADP + dCDP (R01665, EC 2.7.4.25). Catalysed by CMP/dCMP kinase: cmk.
dCTP => dUTP. dCTP + H2O <=> dUTP + Ammonia (R02325, EC 3.5.4.13). Catalysed by dCTP deaminase: dcd (RPM_00600).
dTTP => dTMP. dTTP + H2O <=> dTMP + Diphosphate (R11323, EC 3.6.1.-). Catalysed by nucleoside triphosphate pyrophosphatase: RPM_06960.
Adenosine <=> Adenine. Adenosine + Orthophosphate <=> Adenine + alpha-D-Ribose 1-phosphate (R01561, EC 2.4.2.1). Catalysed by purine-nucleoside/S-methyl-5'-thioadenosine phosphorylase / adenosine deaminase: RPM_03770.
UTP => UMP. UTP + H2O <=> UMP + Diphosphate (R00662, EC 3.6.1.-). Catalysed by nucleoside triphosphate pyrophosphatase: RPM_06960.
CTP => CMP. CTP + H2O <=> CMP + Diphosphate (R00515, EC 3.6.1.-). Catalysed by nucleoside triphosphate pyrophosphatase: RPM_06960.
dIDP <=> dITP. ATP + dIDP <=> ADP + dITP (R03530, EC 2.7.4.6). Catalysed by nucleoside-diphosphate kinase: ndk.
IDP <=> ITP. ATP + IDP <=> ADP + ITP (R00722, EC 2.7.4.6). Catalysed by nucleoside-diphosphate kinase: ndk.
dAMP <=> dADP. ATP + dAMP <=> ADP + dADP (R01547, EC 2.7.4.3). Catalysed by adenylate kinase: adk.

[Modules complete in this genome]
Pyrimidine ribonucleotide biosynthesis, UMP => UDP/UTP,CDP/CTP (M00052)
Deoxyribonucleotide biosynthesis, ADP/GDP/CDP/UDP => dATP/dGTP/dCTP/dUTP (M00053)
Pyrimidine deoxyribonucleotide biosynthesis, UDP => dTTP (M00938)
